Lactobacillus plantarum strain M92C (Tjmoutinho/Lactobacillus): Porphyrin and chlorophyll metabolism
Organism: Lactiplantibacillus plantarum
17 reactions and 6 genes.
The model file names no subsystems; reactions are grouped by the subsystem or pathway that their identifiers have in BiGG, VMH, KEGG or MetaCyc, so a group may be only a fragment of its pathway.

1. L-Glutamate:tRNA(Glu) ligase (AMP-forming) (rxn06937_c), EC 6.1.1.17, 6.1.1.24
   ATP + L-Glutamate + tRNA-Glu => PPi + AMP + H+ + L-Glutamyl-tRNA-Glu  (cytosol)
   Genes: 1590_._596_._peg_._2749 or 1590_._596_._peg_._3364

2. precorrin-8X methylmutase (rxn04052_c), EC 5.4.1.2, 5.4.99.60
   2 H+ + Cobalt-precorrin 8 <=> Cobyrinate  (cytosol)
   Genes: 1590_._596_._peg_._629

3. Precorrin 8X 11,12-methylmutase (rxn03512_c), EC 5.4.1.2, 5.4.99.61
   3 H+ + Precorrin 8 <=> Hydrogenobyrinate  (cytosol)
   Genes: 1590_._596_._peg_._629

4. protoheme ferro-lyase (protoporphyrin-forming) (rxn00224_c), EC 4.99.1.1
   Protoporphyrin + Fe2+ <=> Heme + 2 H+  (cytosol)
   Genes: 1590_._596_._peg_._2586 or 1590_._596_._peg_._2834

5. Protoporphyrinogen-IX:oxygen oxidoreductase (rxn02304_c), EC 1.3.3.4
   6 H2O + 2 Protoporphyrin => 3 O2 + 2 ProtoporphyrinogenIX  (cytosol)

6. Coproporphyrinogen:oxygen oxidoreductase(decarboxylating) (rxn02303_c), EC 1.3.3.3
   2 H2O + 2 CO2 + ProtoporphyrinogenIX => O2 + 2 H+ + CoproporphyrinogenIII  (cytosol)

7. Uroporphyrinogen-III carboxy-lyase (rxn02288_c), EC 4.1.1.37
   4 CO2 + CoproporphyrinogenIII => 4 H+ + UroporphyrinogenIII  (cytosol)

8. S-Adenosyl-L-methionine:uroporphyrin-III C-methyltransferase (rxn02287_c), EC 2.1.1.107
   2 S-Adenosyl-L-methionine + UroporphyrinogenIII => 2 S-Adenosyl-homocysteine + H+ + Precorrin 2  (cytosol)

9. S-Adenosyl-L-methionine:uroporphyrin-III C-methyltransferase (rxn02774_c), EC 1.3.1.76
   NAD + Precorrin 2 => NADH + 2 H+ + Sirohydrochlorin  (cytosol)

10. S-Adenosyl-L-methionine:uroporphyrin-III C-methyltransferase (rxn02056_c), EC 4.99.1.4
   Sirohydrochlorin + Fe2+ => 2 H+ + Siroheme  (cytosol)

11. Nicotinate-nucleotide:dimethylbenzimidazole phospho-D-ribosyltransferase (rxn02897_c), EC 2.4.2.21
   Nicotinate ribonucleotide + Dimethylbenzimidazole => H+ + Niacin + alpha-Ribazole 5'-phosphate  (cytosol)

12. alpha-ribazole 5-phosphate phosphatase (rxn03150_c), EC 3.1.3.73
   H2O + alpha-Ribazole 5'-phosphate => Phosphate + alpha-Ribazole  (cytosol)

13. Adenosylcobalamin 5'-phosphate synthase (rxn03538_c), EC 2.7.8.26
   alpha-Ribazole + Adenosylcobinamide-GDP => H+ + GMP + Calomide  (cytosol)

14. ATP:cobinamide Cobeta-adenosyltransferase (rxn05029_c), EC 2.5.1.17
   ATP + H+ + Cobinamide => Triphosphate + Adenosyl cobinamide  (cytosol)

15. Adenosyl cobinamide kinase (rxn03536_c), EC 2.7.1.156
   ATP + Adenosyl cobinamide <=> ADP + H+ + Adenosyl cobinamide phosphate  (cytosol)
   Genes: 1590_._596_._peg_._1603

16. rxn04413 (rxn04413_c), EC 2.7.1.156
   GTP + Adenosyl cobinamide <=> GDP + H+ + Adenosyl cobinamide phosphate  (cytosol)
   Genes: 1590_._596_._peg_._1603

17. Adenosyl cobinamide phosphate guanyltransferase (rxn03537_c), EC 2.7.7.62
   GTP + Adenosyl cobinamide phosphate => PPi + H+ + Adenosylcobinamide-GDP  (cytosol)